Pathway: Polyketide sugar unit biosynthesis - Streptococcus suis SC84 (serotype 2)
KEGG pathway sss00523
Organism: Streptococcus suis SC84 (serotype 2) (Prokaryotes > Bacteria > Bacilli > Streptococcus)
The steps and any description are KEGG's general ones. This genome's genes are matched to them by orthology.
Class: Metabolism > Metabolism of terpenoids and polyketides

[dTDP-L-Rha biosynthesis, Glc-1P => dTDP-L-Rha (module M00793, complete in this genome)]
Step 1: D-Glucose 1-phosphate => dTDP-glucose. dTTP + D-Glucose 1-phosphate <=> Diphosphate + dTDP-glucose (R02328, EC 2.7.7.24). Catalysed by glucose-1-phosphate thymidylyltransferase: rmlA (SSUSC84_1166).
Step 2: dTDP-glucose => dTDP-4-oxo-6-deoxy-D-glucose. dTDP-glucose <=> dTDP-4-oxo-6-deoxy-D-glucose + H2O (R06513, EC 4.2.1.46). Catalysed by dTDP-glucose 4,6-dehydratase: rmlB (SSUSC84_1163).
Step 3: dTDP-4-oxo-6-deoxy-D-glucose <=> dTDP-4-dehydro-beta-L-rhamnose (R06514, EC 5.1.3.13). Catalysed by dTDP-4-dehydrorhamnose 3,5-epimerase: rmlC (SSUSC84_1165).
Step 4: dTDP-4-dehydro-beta-L-rhamnose => dTDP-L-rhamnose. dTDP-L-rhamnose + NADP+ <=> dTDP-4-dehydro-beta-L-rhamnose + NADPH + H+ (R02777, EC 1.1.1.133). Catalysed by dTDP-4-dehydrorhamnose reductase: rmlD (SSUSC84_1162).

[Modules complete in this genome]
- dTDP-L-Rha biosynthesis, Glc-1P => dTDP-L-Rha (M00793)
